One subsystem of AGORA2 Enterococcus faecium ERV1, a genome-scale metabolic model of Enterococcus faecium ERV1, version 2.01: 20 reactions and 24 genes.

reaction | equation | compartment | EC | gene rule | PMID
1,4-beta-D-Glucan glucohydrolase | cellobiose + H2O -> 2 D-glucose | cytosol | 3.2.1.21 | HMPREF1361_RS04985 or WP_002296776.1 or WP_002287583.1 or HMPREF1361_RS10295 or HMPREF1361_RS13160 or HMPREF1361_RS12395 | -
Dextrin 6-alpha-D-glucanohydrolase | 5 H2O + starch, structure 1 (1,6-{7[1,4-Glc], 4[1,4-Glc]}) <-> 1,4-alpha-D-glucan + 5 D-glucose | cytosol | - | E6A31_RS11965 | -
D Glucose 1 phosphate D glucose 1 phosphate 6 phosphotransferase | 2 D-Glucose 1-phosphate + H+ <-> Alpha-D-Glucose 1,6-bisphosphate + D-glucose | cytosol | - | WP_002288240.1 | -
beta-glucosidase (methyl-alpha-D-glucoside) | H2O + alpha-Methyl-D-glucoside <-> D-glucose + methanol | cytosol | 3.2.1.21 | HMPREF1361_RS13160 or HMPREF1361_RS12395 or HMPREF1361_RS04985 or WP_002296776.1 or WP_002287583.1 or HMPREF1361_RS10295 | -
beta-glucosidase | H2O + beta-Methylglucoside <-> D-glucose + methanol | cytosol | 3.2.1.21 | HMPREF1361_RS10295 or WP_002287583.1 or WP_002296776.1 or HMPREF1361_RS04985 or HMPREF1361_RS13160 or HMPREF1361_RS12395 | -
Maltose phosphorylase | Maltose + phosphate <-> beta D-Glucose 1-phosphate + D-glucose | cytosol | 2.4.1.8 | (HMPREF1361_RS01800 or HMPREF1361_RS10835) and (HMPREF1361_RS01800 or E6A31_RS01735 or HMPREF1361_RS10835) | -
alpha,alpha-Trehalose:orthophosphate beta-D-glucosyltransferase | phosphate + Trehalose <-> beta D-Glucose 1-phosphate + D-glucose | cytosol | 2.4.1.64 | (HMPREF1361_RS01800 or HMPREF1361_RS10835) and (HMPREF1361_RS01800 or E6A31_RS01735 or HMPREF1361_RS10835) | -
Sucrose:sucrose 1F-beta-D-fructosyltransferase | 2 Sucrose <-> 1F-beta-D-Fructosylsucrose + D-glucose | cytosol | - | HMPREF1361_RS13855 or E6A31_RS10735 | -
Maltodextrin glucosidase (dextrin) | Dextrin + 5 H2O -> 6 D-glucose | cytosol | 3.2.1.20 | E6A31_RS06595 | -
3 phospho D glyceroyl phosphate alpha D glucose 1 phosphate 6 phosphotransferase | 3-Phospho-D-glyceroyl phosphate + D-Glucose 1-phosphate -> 3-Phospho-D-glycerate + Alpha-D-Glucose 1,6-bisphosphate | cytosol | - | HMPREF1361_RS09055 or pfkA | -
Isomaltose 6-alpha-D-glucanohydrolase | H2O + Isomaltose, Brachiose -> 2 D-glucose | cytosol | 3.2.1.10 | E6A31_RS06595 | -
maltose-6-phosphate hydrolase | H2O + Maltose 6-phosphate -> D-Glucose 6-phosphate + D-glucose | cytosol | 3.2.1.122 | WP_002303716.1 or HMPREF1361_RS09340 | -
Maltodextrin glucosidase (maltoheptaose) | H2O + maltoheptaose -> D-glucose + Maltohexaose | cytosol | 3.2.1.1 | E6A31_RS06595 | -
Maltodextrin glucosidase (maltohexaose) | H2O + Maltohexaose -> D-glucose + maltopentaose | cytosol | 3.2.1.1 | E6A31_RS06595 | -
Maltodextrin glucosidase (maltopentaose) | H2O + maltopentaose -> D-glucose + Maltotetraose | cytosol | 3.2.1.1 | E6A31_RS06595 | -
Maltodextrin glucosidase (maltotetraose) | H2O + Maltotetraose -> D-glucose + maltotriose | cytosol | 3.2.1.1 | E6A31_RS06595 | -
Maltodextrin Glucosidase (Maltotriose) | H2O + maltotriose -> D-glucose + Maltose | cytosol | 3.2.1.20 | E6A31_RS06595 | -
Alpha-Glucosidase | H2O + Maltose -> 2 D-glucose | cytosol | 3.2.1.20 | E6A31_RS06595 or HMPREF1361_RS00190 or (E6A31_RS12080 or HMPREF1361_RS03985) | -
maltose O-acetyltransferase | Acetyl-CoA + Maltose <-> Acetyl-maltose + CoA | cytosol | 2.3.1.79 | E6A31_RS00820 or HMPREF1361_RS11920 | -
trehalose-6-phosphate hydrolase | H2O + alpha,alpha-Trehalose 6-phosphate -> D-Glucose 6-phosphate + D-glucose | cytosol | 3.2.1.93 | HMPREF1361_RS10645 | -

Subsystem: Starch and sucrose metabolism